# Metabolic pathways - Cronobacter malonaticus CMCC45402 (part 6 of 9)
KEGG pathway csi01100
Organism: Cronobacter malonaticus CMCC45402 (Prokaryotes > Bacteria > Enterobacteria > Cronobacter)
Derived from the reference map by orthology, which does not show that the pathway is active here.

Further reactions:
  3-Hydroxypropionyl-CoA <=> Propenoyl-CoA. 3-Hydroxypropionyl-CoA <=> Propenoyl-CoA + H2O (R03045, EC 4.2.1.17). Catalysed by 3-hydroxyacyl-CoA dehydrogenase / enoyl-CoA hydratase / 3-hydroxybutyryl-CoA epimerase: P262_01738; 3-hydroxyacyl-CoA dehydrogenase / enoyl-CoA hydratase / 3-hydroxybutyryl-CoA epimerase / enoyl-CoA isomerase: P262_05426.
  Propenoyl-CoA <=> Propanoyl-CoA. Propanoyl-CoA + NADP+ <=> Propenoyl-CoA + NADPH + H+ (R00919, EC 1.3.1.-). Catalysed by acrylyl-CoA reductase (NADPH): P262_05342.
  2-Hydroxymuconate <=> gamma-Oxalocrotonate (R03966, EC 5.3.2.6). Catalysed by 4-oxalocrotonate tautomerase: P262_02966.
  Acetaldehyde <=> Acetyl-CoA. Acetaldehyde + CoA + NAD+ <=> Acetyl-CoA + NADH + H+ (R00228, EC 1.2.1.10). Catalysed by acetaldehyde dehydrogenase / alcohol dehydrogenase: P262_02527.
  2-Hydroxy-5-methyl-cis,cis-muconate <=> 2-Oxo-5-methyl-cis-muconate (R05389, EC 5.3.2.6). Catalysed by 4-oxalocrotonate tautomerase: P262_02966.
  3-Oxo-OPC8-CoA <=> OPC6-CoA. OPC6-CoA + Acetyl-CoA <=> CoA + 3-Oxo-OPC8-CoA (R07891, EC 2.3.1.16). Catalysed by acetyl-CoA acyltransferase: P262_01735, P262_05428.
  3-Oxo-OPC6-CoA <=> OPC4-CoA. OPC4-CoA + Acetyl-CoA <=> CoA + 3-Oxo-OPC6-CoA (R07895, EC 2.3.1.16). Catalysed by acetyl-CoA acyltransferase: P262_01735, P262_05428.
  3-Oxo-OPC4-CoA <=> (+)-7-Isojasmonic acid CoA. (+)-7-Isojasmonic acid CoA + Acetyl-CoA <=> CoA + 3-Oxo-OPC4-CoA (R07899, EC 2.3.1.16). Catalysed by acetyl-CoA acyltransferase: P262_01735, P262_05428.
  2-Oxoglutarate <=> L-Glutamate. L-Glutamate + NADP+ + H2O <=> 2-Oxoglutarate + Ammonia + NADPH + H+ (R00248, EC 1.4.1.13). Catalysed by glutamate synthase (NADPH) large chain: P262_05302; glutamate synthase (NADPH) small chain: P262_05303.
  D-Erythrose 4-phosphate + Glycerone phosphate <=> Sedoheptulose 1,7-bisphosphate. Sedoheptulose 1,7-bisphosphate <=> Glycerone phosphate + D-Erythrose 4-phosphate (R01829, EC 4.1.2.13). Catalysed by fructose-bisphosphate aldolase, class II: P262_01019; fructose-bisphosphate aldolase, class I: P262_02010.
  trans-Anhydromevalonate 5-phosphate <=> Isopentenyl phosphate. trans-Anhydromevalonate 5-phosphate <=> Isopentenyl phosphate + CO2 (R12895, EC 4.1.1.126). Catalysed by flavin prenyltransferase: P262_01207, P262_01781.
  L-Lysine <=> D-Lysine (R00460, EC 5.1.1.10). Catalysed by amino-acid racemase: P262_01082.
  2-Oxoadipate <=> (R)-2-Hydroxyglutarate. 2-Oxoadipate + Oxygen <=> (R)-2-Hydroxyglutarate + CO2 (R13011, EC 1.13.11.93). Catalysed by 2-oxoadipate dioxygenase/decarboxylase: P262_02720.
  (R)-2-Hydroxyglutarate <=> 2-Oxoglutarate (R13036, EC 1.1.-.-). Catalysed by (R)-2-hydroxyglutarate dehydrogenase: P262_03259.
  Hydroxypyruvate <=> D-Glycerate. D-Glycerate + NAD+ <=> Hydroxypyruvate + NADH + H+ (R01388, EC 1.1.1.81). Catalysed by glyoxylate/hydroxypyruvate/2-ketogluconate reductase: P262_00219; glyoxylate/hydroxypyruvate reductase: P262_03566.
  D-Glycerate <=> 2-Phospho-D-glycerate. D-Glycerate + ATP <=> 2-Phospho-D-glycerate + ADP (R08572, EC 2.7.1.165). Catalysed by glycerate 2-kinase: P262_04159.
  2-Phosphoglycolate <=> Glycolate. 2-Phosphoglycolate + H2O <=> Glycolate + Orthophosphate (R01334, EC 3.1.3.18). Catalysed by phosphoglycolate phosphatase: P262_00427.
  Hydroxypyruvate <=> D-Glycerate. D-Glycerate + NADP+ <=> Hydroxypyruvate + NADPH + H+ (R01392, EC 1.1.1.79, 1.1.1.81). Catalysed by glyoxylate/hydroxypyruvate/2-ketogluconate reductase: P262_00219; glyoxylate/hydroxypyruvate reductase: P262_03566.
  Uridine <=> alpha-D-Ribose 1-phosphate. Uridine + Orthophosphate <=> Uracil + alpha-D-Ribose 1-phosphate (R01876, EC 2.4.2.2, 2.4.2.3). Catalysed by uridine phosphorylase: P262_05446; purine/pyrimidine-nucleoside phosphorylase: P262_04320.
  D-Xylulose <=> D-Xylulose 5-phosphate. ATP + D-Xylulose <=> ADP + D-Xylulose 5-phosphate (R01639, EC 2.7.1.17). Catalysed by xylulokinase: P262_05565.
  Cob(II)yrinate a,c diamide <=> Adenosyl cobyrinate a,c diamide. 2 ATP + 2 Cob(II)yrinate a,c diamide + [Reduced NADPH---hemoprotein reductase] <=> 2 Triphosphate + 2 Adenosyl cobyrinate a,c diamide + [Oxidized NADPH---hemoprotein reductase] (R12184, EC 2.5.1.17). Catalysed by cob(I)alamin adenosyltransferase: P262_02565.
  5-Carboxy-2-pentenoyl-CoA <=> (3S)-3-Hydroxyadipyl-CoA. 5-Carboxy-2-pentenoyl-CoA + H2O <=> (3S)-3-Hydroxyadipyl-CoA (R06942, EC 4.2.1.17). Catalysed by 3-hydroxyacyl-CoA dehydrogenase / enoyl-CoA hydratase / 3-hydroxybutyryl-CoA epimerase: P262_01738; 3-hydroxyacyl-CoA dehydrogenase / enoyl-CoA hydratase / 3-hydroxybutyryl-CoA epimerase / enoyl-CoA isomerase: P262_05426.
  (3S)-3-Hydroxyadipyl-CoA <=> 3-Oxoadipyl-CoA. (3S)-3-Hydroxyadipyl-CoA + NAD+ <=> 3-Oxoadipyl-CoA + NADH + H+ (R06941, EC 1.1.1.35). Catalysed by 3-hydroxyacyl-CoA dehydrogenase / enoyl-CoA hydratase / 3-hydroxybutyryl-CoA epimerase: P262_01738; 3-hydroxyacyl-CoA dehydrogenase / enoyl-CoA hydratase / 3-hydroxybutyryl-CoA epimerase / enoyl-CoA isomerase: P262_05426.
  3-Oxoadipyl-CoA <=> Succinyl-CoA. Succinyl-CoA + Acetyl-CoA <=> CoA + 3-Oxoadipyl-CoA (R00829, EC 2.3.1.16). Catalysed by acetyl-CoA acyltransferase: P262_01735, P262_05428.
  Coproporphyrin III <=> Fe-coproporphyrin III. Fe-coproporphyrin III + 2 H+ <=> Coproporphyrin III + Fe2+ (R11329, EC 4.99.1.9). Catalysed by protoporphyrin/coproporphyrin ferrochelatase: P262_04158.
  L-Leucine <=> 4-Methyl-2-oxopentanoate. L-Leucine + 2-Oxoglutarate <=> 4-Methyl-2-oxopentanoate + L-Glutamate (R01090, EC 2.6.1.42). Catalysed by branched-chain amino acid aminotransferase: P262_05519.
  Oxaloacetate <=> L-Aspartate. L-Aspartate + 2-Oxoglutarate <=> Oxaloacetate + L-Glutamate (R00355, EC 2.6.1.1). Catalysed by aspartate aminotransferase: P262_03660.
  Pyruvate <=> L-Alanine. L-Alanine + 2-Oxoglutarate <=> Pyruvate + L-Glutamate (R00258, EC 2.6.1.2). Catalysed by alanine-synthesizing transaminase: P262_01817.
  N-Acetyl-L-citrulline <=> L-Citrulline. N-Acetyl-L-citrulline + H2O <=> Acetate + L-Citrulline (R09107, EC 3.5.1.16). Catalysed by acetylornithine deacetylase: P262_05544.
  Anthraniloyl-CoA <=> 2-Methylquinolin-4-ol. Anthraniloyl-CoA + 2 Malonyl-CoA <=> 2-Methylquinolin-4-ol + 3 CO2 + 3 CoA (R12049, EC 2.3.1.-). Catalysed by acyl carrier protein: P262_03458.
  Indoleglycerol phosphate <=> Indole. Indoleglycerol phosphate <=> Indole + D-Glyceraldehyde 3-phosphate (R02340, EC 4.2.1.20). Catalysed by tryptophan synthase alpha chain: P262_02555; tryptophan synthase beta chain: P262_02556.
  Acetate <=> Acetyl-CoA. ATP + Acetate + CoA <=> AMP + Diphosphate + Acetyl-CoA (R00235, EC 6.2.1.1). Catalysed by acetyl-CoA synthetase: P262_00634.
  CO2 <=> Formate. CO2 + Hydrogen <=> Formate (R12754, EC 1.17.98.5). Catalysed by formate dehydrogenase (hydrogenase) / hydrogen-dependent carbon dioxide reductase: P262_03197, P262_03198, P262_03204.
  5,10-Methylenetetrahydrofolate <=> 5-Methyltetrahydrofolate. 5-Methyltetrahydrofolate + NAD+ <=> 5,10-Methylenetetrahydrofolate + NADH + H+ (R07168, EC 1.5.1.54). Catalysed by methylenetetrahydrofolate reductase (NADH): P262_00211.
  Thiamin monophosphate <=> Thiamine. Thiamin monophosphate + H2O <=> Thiamine + Orthophosphate (R02135, EC 3.1.3.100). Catalysed by ribosome biogenesis GTPase / thiamine phosphate phosphatase: P262_00690.
  5-Hydroxyisourate <=> 5-Hydroxy-2-oxo-4-ureido-2,5-dihydro-1H-imidazole-5-carboxylate. 5-Hydroxyisourate + H2O <=> 5-Hydroxy-2-oxo-4-ureido-2,5-dihydro-1H-imidazole-5-carboxylate (R06601, EC 3.5.2.17). Catalysed by 5-hydroxyisourate hydrolase: P262_05615.
  L-Threonine <=> 2-Oxobutanoate. L-Threonine <=> 2-Oxobutanoate + Ammonia (R00996, EC 4.3.1.19). Catalysed by threonine dehydratase: P262_05516.
  (Gal)1 (GlcNAc)2 (S)1 <=> (Gal)1 (GlcNAc)1 (S)1. G13074 + H2O <=> G01391 + N-Acetyl-D-glucosamine (R07809, EC 3.2.1.52). Catalysed by hexosaminidase: P262_03991.
  (Gal)1 (GlcNAc)2 (S)2 <=> (Gal)1 (GlcNAc)1 (S)1. G13073 + H2O <=> G01391 + N-Acetyl-D-glucosamine 6-sulfate (R07810, EC 3.2.1.52). Catalysed by hexosaminidase: P262_03991.
  7,8-Dihydroneopterin 3'-triphosphate <=> 6-Pyruvoyltetrahydropterin. 7,8-Dihydroneopterin 3'-triphosphate <=> 6-Pyruvoyltetrahydropterin + Triphosphate (R04286, EC 4.2.3.12). Catalysed by 6-pyruvoyltetrahydropterin/6-carboxytetrahydropterin synthase: P262_01171.
  Ammonia <=> L-Glutamine. ATP + L-Glutamate + Ammonia <=> ADP + Orthophosphate + L-Glutamine (R00253, EC 6.3.1.2). Catalysed by glutamine synthetase: P262_05725.
  (2R)-3-Sulfolactate <=> 3-Sulfopyruvate. (2R)-3-Sulfolactate + NAD+ <=> 3-Sulfopyruvate + NADH + H+ (R07136, EC 1.1.1.37). Catalysed by malate dehydrogenase: P262_05318.
  O-Phospho-L-homoserine <=> L-Threonine. O-Phospho-L-homoserine + H2O <=> L-Threonine + Orthophosphate (R01466, EC 4.2.3.1). Catalysed by threonine synthase: P262_04895.
  Reduced FMN <=> FMN. Reduced FMN + NAD+ <=> FMN + NADH + H+ (R05705, EC 1.5.1.41). Catalysed by NAD(P)H-flavin reductase: P262_05430.
  L-Ribulose 5-phosphate <=> D-Xylulose 5-phosphate (R05850, EC 5.1.3.4). Catalysed by L-ribulose-5-phosphate 4-epimerase: P262_04830.
  1-Dephospho-KDO2-lipid A <=> 1-PEtN-KDO2-lipid A. Phosphatidylethanolamine + 1-Dephospho-KDO2-lipid A <=> Diacylglycerol + 1-PEtN-KDO2-lipid A (R12202, EC 2.7.8.43). Catalysed by lipid A ethanolaminephosphotransferase: P262_03144.
  L-Serine <=> Pyruvate. L-Serine <=> Pyruvate + Ammonia (R00220, EC 4.3.1.17, 4.3.1.19). Catalysed by L-serine dehydratase: P262_01138, P262_02384; threonine dehydratase: P262_05516.
  8-Amino-7-(carboxyamino)nonanoate <=> Dethiobiotin. 8-Amino-7-(carboxyamino)nonanoate + ATP <=> Dethiobiotin + ADP + Orthophosphate (R12934, EC 6.3.3.3). Catalysed by dethiobiotin synthetase: P262_02811, P262_03881.
  Decaprenol phosphate + UDP-N-acetyl-D-glucosamine <=> GlcNAc-pyrophosphoryldecaprenol. UDP-N-acetyl-D-glucosamine + Decaprenol phosphate <=> UMP + GlcNAc-pyrophosphoryldecaprenol (R12075, EC 2.7.8.35). Catalysed by UDP-GlcNAc:undecaprenyl-phosphate/decaprenyl-phosphate GlcNAc-1-phosphate transferase: P262_05501.
  S-Adenosyl-L-methionine <=> S-Adenosyl-L-homocysteine. S-Adenosyl-L-methionine + DNA cytosine <=> S-Adenosyl-L-homocysteine + 5-Methylcytosine in DNA (R04858, EC 2.1.1.37). Catalysed by DNA (cytosine-5)-methyltransferase 1: P262_02144, P262_02750, P262_05036.
  1D-myo-Inositol 3-phosphate <=> myo-Inositol. 1D-myo-Inositol 3-phosphate + H2O <=> myo-Inositol + Orthophosphate (R01187, EC 3.1.3.25). Catalysed by myo-inositol-1(or 4)-monophosphatase: P262_01444.
  Glycerone <=> Glycerone phosphate. ATP + Glycerone <=> ADP + Glycerone phosphate (R01011, EC 2.7.1.29). Catalysed by triose/dihydroxyacetone kinase / FAD-AMP lyase (cyclizing): P262_05069.
  6-Phospho-D-gluconate <=> 2-Dehydro-3-deoxy-6-phospho-D-gluconate. 6-Phospho-D-gluconate <=> 2-Dehydro-3-deoxy-6-phospho-D-gluconate + H2O (R02036, EC 4.2.1.12). Catalysed by phosphogluconate dehydratase: P262_02324.
  (S)-Malate <=> Pyruvate + CO2. (S)-Malate + NADP+ <=> Pyruvate + CO2 + NADPH + H+ (R00216, EC 1.1.1.40). Catalysed by malate dehydrogenase (oxaloacetate-decarboxylating)(NADP+): P262_01533.
  sn-Glycerol 3-phosphate <=> 1-Acyl-sn-glycerol 3-phosphate. sn-Glycerol 3-phosphate + Acyl-CoA <=> 1-Acyl-sn-glycerol 3-phosphate + CoA (R00851, EC 2.3.1.15). Catalysed by glycerol-3-phosphate O-acyltransferase: P262_00584.
  1-Acyl-sn-glycerol 3-phosphate <=> Phosphatidate. Phosphatidate + CoA <=> 1-Acyl-sn-glycerol 3-phosphate + Acyl-CoA (R02241, EC 2.3.1.51). Catalysed by 1-acyl-sn-glycerol-3-phosphate acyltransferase: P262_00978.
  (S)-1-Pyrroline-5-carboxylate <=> L-Proline. L-Proline + NAD+ <=> (S)-1-Pyrroline-5-carboxylate + NADH + H+ (R01248, EC 1.5.1.2). Catalysed by pyrroline-5-carboxylate reductase: P262_04332.
  delta-Carotene <=> alpha-Carotene (R06962, EC 5.5.1.19). Catalysed by lycopene beta-cyclase: P262_00911.
  1,6-Anhydro-N-acetyl-beta-muramate <=> N-Acetylmuramic acid 6-phosphate. ATP + 1,6-Anhydro-N-acetyl-beta-muramate + H2O <=> ADP + N-Acetylmuramic acid 6-phosphate (R12755, EC 2.7.1.170). Catalysed by anhydro-N-acetylmuramic acid kinase: P262_03132.
  Prephenate <=> L-Arogenate. Oxaloacetate + L-Arogenate <=> L-Aspartate + Prephenate (R01731, EC 2.6.1.57). Catalysed by aromatic-amino-acid transaminase: P262_00601.
  alpha-D-Glucose 6-phosphate <=> D-Glucose 1-phosphate. D-Glucose 1-phosphate <=> alpha-D-Glucose 6-phosphate (R00959, EC 5.4.2.2). Catalysed by phosphoglucomutase: P262_03981.
  Pectin <=> Pectate. Pectin + n H2O <=> n Methanol + Pectate (R02362, EC 3.1.1.11). Catalysed by pectinesterase: P262_03891.
  L-Ornithine <=> D-Ornithine (R00672, EC 5.1.1.10). Catalysed by amino-acid racemase: P262_01082.
  L-Arogenate <=> L-Phenylalanine. L-Arogenate <=> L-Phenylalanine + H2O + CO2 (R00691, EC 4.2.1.51). Catalysed by chorismate mutase / prephenate dehydratase: P262_01369.
  N-Acetyl-D-glucosamine <=> N-Acetyl-D-glucosamine 6-phosphate. ATP + N-Acetyl-D-glucosamine <=> ADP + N-Acetyl-D-glucosamine 6-phosphate (R01201, EC 2.7.1.59). Catalysed by N-acetylglucosamine kinase: P262_03427.
  L-Ornithine <=> Putrescine. L-Ornithine <=> Putrescine + CO2 (R00670, EC 4.1.1.17). Catalysed by ornithine decarboxylase: P262_00872, P262_03977.
  Nitrate <=> Nitrite. Nitrate + Hydroquinone <=> Nitrite + Quinone + H2O (R09497, EC 1.7.5.1). Catalysed by nitrate reductase / nitrite oxidoreductase, alpha subunit: P262_02507; nitrate reductase / nitrite oxidoreductase, beta subunit: P262_02509; nitrate reductase gamma subunit: P262_02512.
  Hexadecanoic acid <=> Palmitoyl-CoA. ATP + Hexadecanoic acid + CoA <=> AMP + Palmitoyl-CoA + Diphosphate (R01280, EC 6.2.1.3). Catalysed by long-chain-fatty-acid---CoA ligase: P262_02203, P262_02403.
  Ubiquinone + NADH + H+ => Ubiquinol + NAD+. Ubiquinone + NADH + H+ + 4 H+ <=> Ubiquinol + NAD+ + 4 H+ (R11945, EC 7.1.1.2). Catalysed by NADH-quinone oxidoreductase subunit A: P262_01820; NADH-quinone oxidoreductase subunit B: P262_01822; NADH-quinone oxidoreductase subunit E: P262_01825; NADH-quinone oxidoreductase subunit F: P262_01826; NADH-quinone oxidoreductase subunit G: P262_01828; NADH-quinone oxidoreductase subunit H: P262_01830; NADH-quinone oxidoreductase subunit I: P262_01831; NADH-quinone oxidoreductase subunit J: P262_01832; NADH-quinone oxidoreductase subunit K: P262_01833; NADH-quinone oxidoreductase subunit L: P262_01835; NADH-quinone oxidoreductase subunit M: P262_01836; NADH-quinone oxidoreductase subunit N: P262_01837; NADH-quinone oxidoreductase subunit C/D: P262_01823.
  D-Ribose 5-phosphate <=> 5-Phospho-alpha-D-ribose 1-diphosphate. ATP + D-Ribose 5-phosphate <=> AMP + 5-Phospho-alpha-D-ribose 1-diphosphate (R01049, EC 2.7.6.1). Catalysed by ribose-phosphate pyrophosphokinase: P262_00457, P262_02461.
  2-Oxoadipate <=> Glutaryl-CoA. 2-Oxoadipate + CoA + NAD+ <=> Glutaryl-CoA + CO2 + NADH + H+ (R01933, EC 1.2.1.-). Catalysed by dihydrolipoyl dehydrogenase: P262_04744; 2-oxoglutarate dehydrogenase E2 component (dihydrolipoamide succinyltransferase): P262_03939.
  Malonyl-[acyl-carrier protein] + Hexadecanoyl-[acp] <=> 3-Oxostearoyl-[acp]. Hexadecanoyl-[acp] + Malonyl-[acyl-carrier protein] <=> 3-Oxostearoyl-[acp] + Acyl-carrier protein + CO2 (R07762, EC 2.3.1.179, 2.3.1.41). Catalysed by 3-oxoacyl-[acyl-carrier-protein] synthase I: P262_01758; 3-oxoacyl-[acyl-carrier-protein] synthase II: P262_03457.
  3-Oxostearoyl-[acp] <=> (3R)-3-Hydroxyoctadecanoyl-[acyl-carrier protein]. 3-Oxostearoyl-[acp] + NADPH + H+ <=> (3R)-3-Hydroxyoctadecanoyl-[acyl-carrier protein] + NADP+ (R07763, EC 1.1.1.100). Catalysed by 3-oxoacyl-[acyl-carrier protein] reductase: P262_02198, P262_02200, P262_03459.
  (3R)-3-Hydroxyoctadecanoyl-[acyl-carrier protein] <=> (2E)-Octadecenoyl-[acp]. (3R)-3-Hydroxyoctadecanoyl-[acyl-carrier protein] <=> (2E)-Octadecenoyl-[acp] + H2O (R07764, EC 2.3.1.-, 4.2.1.-). Catalysed by 3-hydroxyacyl-[acyl-carrier-protein] dehydratase: P262_04656.
  (2E)-Octadecenoyl-[acp] <=> Octadecanoyl-[acyl-carrier protein]. (2E)-Octadecenoyl-[acp] + NADH + H+ <=> Octadecanoyl-[acyl-carrier protein] + NAD+ (R07765, EC 1.3.1.9). Catalysed by enoyl-[acyl-carrier protein] reductase I: P262_02602.
  Octanoic acid <=> [Lipoyl-carrier protein E2]-N6-octanoyl-L-lysine. ATP + Octanoic acid + Lipoyl-carrier protein E2 <=> [Lipoyl-carrier protein E2]-N6-octanoyl-L-lysine + AMP + Diphosphate (R12429, EC 6.3.1.20). Catalysed by lipoate---protein ligase: P262_04939.
  Retinol <=> Retinal. Retinol + NAD+ <=> Retinal + NADH + H+ (R02124, EC 1.1.1.1). Catalysed by S-(hydroxymethyl)glutathione dehydrogenase / alcohol dehydrogenase: P262_02712; alcohol dehydrogenase, propanol-preferring: P262_02670.
  CoA <=> Acyl-carrier protein. CoA + Apo-[acyl-carrier protein] <=> Adenosine 3',5'-bisphosphate + Acyl-carrier protein (R01625, EC 2.7.8.7). Catalysed by holo-[acyl-carrier protein] synthase: P262_01413; enterobactin synthetase component D / holo-[acyl-carrier protein] synthase: P262_04087.
  Acyl-carrier protein <=> Pantetheine 4'-phosphate. Acyl-carrier protein + H2O <=> Pantetheine 4'-phosphate + Apo-[acyl-carrier protein] (R01623, EC 3.1.4.14). Catalysed by acyl carrier protein phosphodiesterase: P262_04307.
  Pantetheine 4'-phosphate <=> Dephospho-CoA. Dephospho-CoA + H2O <=> Pantetheine 4'-phosphate + AMP (R03036, EC 3.6.1.9). Catalysed by nucleoside triphosphate diphosphatase: P262_01159.
  (S)-3-Hydroxybutanoyl-CoA <=> (R)-3-Hydroxybutanoyl-CoA (R03276, EC 5.1.2.3). Catalysed by 3-hydroxyacyl-CoA dehydrogenase / enoyl-CoA hydratase / 3-hydroxybutyryl-CoA epimerase: P262_01738; 3-hydroxyacyl-CoA dehydrogenase / enoyl-CoA hydratase / 3-hydroxybutyryl-CoA epimerase / enoyl-CoA isomerase: P262_05426.
  3-Oxopropanoate <=> beta-Alanine. beta-Alanine + 2-Oxoglutarate <=> 3-Oxopropanoate + L-Glutamate (R00908, EC 2.6.1.19). Catalysed by 4-aminobutyrate aminotransferase: P262_00326; 4-aminobutyrate aminotransferase / (S)-3-amino-2-methylpropionate transaminase / 5-aminovalerate transaminase: P262_02097.
  Propanoyl-CoA <=> Propanoyl phosphate. Propanoyl-CoA + Orthophosphate <=> Propanoyl phosphate + CoA (R00921, EC 2.3.1.8). Catalysed by phosphate acetyltransferase: P262_01806.
  Propanoyl-CoA <=> 2-Methylacetoacetyl-CoA. Propanoyl-CoA + Acetyl-CoA <=> CoA + 2-Methylacetoacetyl-CoA (R00927, EC 2.3.1.16). Catalysed by acetyl-CoA acyltransferase: P262_01735, P262_05428.
  2,5-Dichloro-4-oxohex-2-enedioate <=> 2,5-Dichloro-carboxymethylenebut-2-en-4-olide. 2,5-Dichloro-carboxymethylenebut-2-en-4-olide + H2O <=> 2,5-Dichloro-4-oxohex-2-enedioate (R06835, EC 3.1.1.45). Catalysed by carboxymethylenebutenolidase: P262_05447.
  Fumarate <=> L-Aspartate. L-Aspartate <=> Fumarate + Ammonia (R00490, EC 4.3.1.1). Catalysed by aspartate ammonia-lyase: P262_00660.
  L-Glutamate <=> L-Glutamine. L-Glutamine + H2O <=> L-Glutamate + Ammonia (R00256, EC 3.5.1.2, 6.3.5.5). Catalysed by glutaminase: P262_02890; carbamoyl-phosphate synthase large subunit: P262_04858; carbamoyl-phosphate synthase small subunit: P262_04860.
  2-Oxoglutaramate <=> 2-Oxoglutarate. 2-Oxoglutaramate + H2O <=> 2-Oxoglutarate + Ammonia (R00269, EC 3.5.1.3). Catalysed by omega-amidase: P262_04609.
  L-Glutamate <=> D-Glutamate (R00260, EC 5.1.1.3). Catalysed by glutamate racemase: P262_05529.
  2-Oxoglutarate <=> L-Glutamate. 2 L-Glutamate + NADP+ <=> L-Glutamine + 2-Oxoglutarate + NADPH + H+ (R00114, EC 1.4.1.13). Catalysed by glutamate synthase (NADPH) large chain: P262_05302; glutamate synthase (NADPH) small chain: P262_05303.
  L-Glutamate <=> (S)-1-Pyrroline-5-carboxylate. (S)-1-Pyrroline-5-carboxylate + NAD+ + 2 H2O <=> L-Glutamate + NADH + H+ (R00707, EC 1.2.1.88). Catalysed by RHH-type transcriptional regulator, proline utilization regulon repressor / proline dehydrogenase / delta 1-pyrroline-5-carboxylate dehydrogenase: P262_03586.
  Glyoxylate <=> Glycolate. Glycolate + NADP+ <=> Glyoxylate + NADPH + H+ (R00465, EC 1.1.1.79). Catalysed by glyoxylate/hydroxypyruvate/2-ketogluconate reductase: P262_00219; glyoxylate/hydroxypyruvate reductase: P262_03566.
  (4R)-4-Hydroxy-2-oxoglutarate <=> L-erythro-4-Hydroxyglutamate. L-erythro-4-Hydroxyglutamate + 2-Oxoglutarate <=> (4R)-4-Hydroxy-2-oxoglutarate + L-Glutamate (R05052, EC 2.6.1.1). Catalysed by aspartate aminotransferase: P262_03660.
  L-erythro-4-Hydroxyglutamate <=> L-1-Pyrroline-3-hydroxy-5-carboxylate. L-1-Pyrroline-3-hydroxy-5-carboxylate + NAD+ + 2 H2O <=> L-erythro-4-Hydroxyglutamate + NADH + H+ (R04444, EC 1.2.1.88). Catalysed by RHH-type transcriptional regulator, proline utilization regulon repressor / proline dehydrogenase / delta 1-pyrroline-5-carboxylate dehydrogenase: P262_03586.
  L-erythro-4-Hydroxyglutamate <=> L-1-Pyrroline-3-hydroxy-5-carboxylate. L-1-Pyrroline-3-hydroxy-5-carboxylate + NADP+ + 2 H2O <=> L-erythro-4-Hydroxyglutamate + NADPH + H+ (R04445, EC 1.2.1.88). Catalysed by RHH-type transcriptional regulator, proline utilization regulon repressor / proline dehydrogenase / delta 1-pyrroline-5-carboxylate dehydrogenase: P262_03586.
  L-erythro-4-Hydroxyglutamate <=> L-4-Hydroxyglutamate semialdehyde. L-erythro-4-Hydroxyglutamate + NADH + H+ <=> L-4-Hydroxyglutamate semialdehyde + NAD+ + H2O (R05051, EC 1.2.1.88). Catalysed by RHH-type transcriptional regulator, proline utilization regulon repressor / proline dehydrogenase / delta 1-pyrroline-5-carboxylate dehydrogenase: P262_03586.
  Glycolaldehyde <=> Glycolate. Glycolaldehyde + NAD+ + H2O <=> Glycolate + NADH + H+ (R01333, EC 1.2.1.21). Catalysed by lactaldehyde dehydrogenase / glycolaldehyde dehydrogenase: P262_02704.
  Pyridoxine <=> Pyridoxine phosphate. ATP + Pyridoxine <=> ADP + Pyridoxine phosphate (R01909, EC 2.7.1.35). Catalysed by pyridoxine kinase: P262_03126.
  Glycine <=> L-2-Amino-3-oxobutanoic acid. Acetyl-CoA + Glycine <=> CoA + L-2-Amino-3-oxobutanoic acid (R00371, EC 2.3.1.29). Catalysed by glycine C-acetyltransferase: P262_05645.
  Glycine <=> L-Threonine. L-Threonine <=> Glycine + Acetaldehyde (R00751, EC 4.1.2.48). Catalysed by threonine aldolase: P262_03735.
  L-Threonine <=> L-2-Amino-3-oxobutanoic acid. L-Threonine + NAD+ <=> L-2-Amino-3-oxobutanoic acid + NADH + H+ (R01465, EC 1.1.1.103). Catalysed by threonine 3-dehydrogenase: P262_05644.
  Ammonia <=> Hydroxylamine. Ammonia + NAD+ + H2O <=> Hydroxylamine + NADH + H+ (R00143, EC 1.7.99.1). Catalysed by hydroxylamine reductase: P262_03731.
  Ammonia <=> Carbamoyl phosphate. ATP + Ammonia + HCO3- <=> ADP + Carbamoyl phosphate + H2O (R00150, EC 2.7.2.2). Catalysed by carbamate kinase: P262_05098.
  Pyruvate <=> (S)-Lactate. (S)-Lactate + 2 Ferricytochrome c <=> Pyruvate + 2 Ferrocytochrome c + 2 H+ (R00196, EC 1.1.2.3). Catalysed by L-lactate dehydrogenase (cytochrome): P262_00183.
  Acetate <=> Acetyl adenylate. ATP + Acetate <=> Diphosphate + Acetyl adenylate (R00316, EC 6.2.1.1). Catalysed by acetyl-CoA synthetase: P262_00634.
  Acetyl adenylate <=> Acetyl-CoA. Acetyl adenylate + CoA <=> AMP + Acetyl-CoA (R00236, EC 6.2.1.1). Catalysed by acetyl-CoA synthetase: P262_00634.
  Acetaldehyde <=> Acetate. Acetaldehyde + NADP+ + H2O <=> Acetate + NADPH + H+ (R00711, EC 1.2.1.-). Catalysed by aldehyde dehydrogenase: P262_02667.
  Methylphosphonate <=> alpha-D-Ribose 1-methylphosphonate 5-triphosphate. ATP + Methylphosphonate <=> alpha-D-Ribose 1-methylphosphonate 5-triphosphate + Adenine (R10185, EC 2.7.8.37). Catalysed by alpha-D-ribose 1-methylphosphonate 5-triphosphate synthase subunit PhnH: P262_00642.
  Methylglyoxal <=> Pyruvate. Methylglyoxal + NAD+ + H2O <=> Pyruvate + NADH + H+ (R00203, EC 1.2.1.22). Catalysed by lactaldehyde dehydrogenase / glycolaldehyde dehydrogenase: P262_02704.
  Acetyl phosphate <=> Acetate. Acetyl phosphate + H2O <=> Acetate + Orthophosphate (R00317, EC 3.6.1.7). Catalysed by acylphosphatase: P262_03615.
  Pyruvate <=> Acetyl-CoA. Acetyl-CoA + Formate <=> CoA + Pyruvate (R00212, EC 2.3.1.54). Catalysed by formate C-acetyltransferase: P262_03695.
  Pyruvate <=> (S)-Lactate. (S)-Lactate + NAD+ <=> Pyruvate + NADH + H+ (R00703, EC 1.1.1.27). Catalysed by L-lactate dehydrogenase: P262_02881.
  Pyruvate <=> (R)-Lactate. (R)-Lactate + NAD+ <=> Pyruvate + NADH + H+ (R00704, EC 1.1.1.28). Catalysed by D-lactate dehydrogenase (quinone): P262_01968; D-lactate dehydrogenase: P262_02679.
  Pyruvate <=> L-Cysteine. L-Cysteine + H2O <=> Hydrogen sulfide + Pyruvate + Ammonia (R00782, EC 4.4.1.1, 4.4.1.13). Catalysed by cystathionine gamma-lyase: P262_04128; cysteine-S-conjugate beta-lyase: P262_00835; cysteine-S-conjugate beta-lyase: P262_02288, P262_03105.
  L-Cystine <=> Thiocysteine. L-Cystine + H2O <=> Pyruvate + Ammonia + Thiocysteine (R02408, EC 4.4.1.1, 4.4.1.13). Catalysed by cystathionine gamma-lyase: P262_04128; cysteine-S-conjugate beta-lyase: P262_00835; cysteine-S-conjugate beta-lyase: P262_02288, P262_03105.
  L-Cysteate <=> 3-Sulfopyruvate. L-Cysteate + 2-Oxoglutarate <=> 3-Sulfopyruvate + L-Glutamate (R02433, EC 2.6.1.1). Catalysed by aspartate aminotransferase: P262_03660.
  D-Alanine <=> D-Alanyl-D-alanine. ATP + 2 D-Alanine <=> ADP + Orthophosphate + D-Alanyl-D-alanine (R01150, EC 6.3.2.4). Catalysed by D-alanine-D-alanine ligase: P262_04339, P262_04783.
  Pyruvate <=> Mercaptopyruvate. Mercaptopyruvate + Thioredoxin <=> Hydrogen sulfide + Pyruvate + Thioredoxin disulfide (R03105, EC 2.8.1.2). Catalysed by thiosulfate/3-mercaptopyruvate sulfurtransferase: P262_01463.
  L-Cysteine <=> D-Cysteine (R00903, EC 5.1.1.10). Catalysed by amino-acid racemase: P262_01082.
  D-Cysteine <=> Pyruvate. D-Cysteine + H2O <=> Hydrogen sulfide + Ammonia + Pyruvate (R01874, EC 4.4.1.15). Catalysed by D-cysteine desulfhydrase: P262_02213.
  Pyruvate <=> Acetate. Pyruvate + Ubiquinone + H2O <=> Acetate + Ubiquinol + CO2 (R03145, EC 1.2.5.1). Catalysed by pyruvate dehydrogenase (quinone): P262_01381, P262_03733.
  3-Sulfinylpyruvate <=> 3-Sulfino-L-alanine. 3-Sulfino-L-alanine + 2-Oxoglutarate <=> 3-Sulfinylpyruvate + L-Glutamate (R02619, EC 2.6.1.1). Catalysed by aspartate aminotransferase: P262_03660.
  L-Cysteine + [Enzyme]-cysteine <=> [Enzyme]-S-sulfanylcysteine. [Enzyme]-cysteine + L-Cysteine <=> [Enzyme]-S-sulfanylcysteine + L-Alanine (R07460, EC 2.8.1.7). Catalysed by cysteine desulfurase: P262_01448.
  Pyruvate <=> (R)-Lactate. (R)-Lactate + Quinone <=> Pyruvate + Hydroquinone (R11591, EC 1.1.5.12). Catalysed by D-lactate dehydrogenase (quinone): P262_01968.
  Mercaptopyruvate <=> L-Cysteine. L-Cysteine + 2-Oxoglutarate <=> Mercaptopyruvate + Glutamate (R00896, EC 2.6.1.1). Catalysed by aspartate aminotransferase: P262_03660.
  Methylglyoxal <=> Hydroxyacetone. Methylglyoxal + NADPH + H+ <=> Hydroxyacetone + NADP+ (R02528, EC 1.1.1.-). Catalysed by NADP-dependent alcohol dehydrogenase: P262_00829.
  Phosphoenolpyruvate <=> Pyruvate. Nucleoside triphosphate + Pyruvate <=> NDP + Phosphoenolpyruvate (R02320, EC 2.7.1.40). Catalysed by pyruvate kinase: P262_02319, P262_03242.
  Oxaloacetate <=> L-Aspartate. L-Aspartate + H2O + Oxygen <=> Oxaloacetate + Ammonia + Hydrogen peroxide (R00357, EC 1.4.3.16). Catalysed by L-aspartate oxidase: P262_01398.
  2-Oxoglutarate <=> Succinyl-CoA. 2-Oxoglutarate + CoA + NAD+ <=> Succinyl-CoA + CO2 + NADH + H+ (R08549, EC 1.2.1.105). Catalysed by 2-oxoglutarate dehydrogenase E1 component: P262_03941; dihydrolipoyl dehydrogenase: P262_04744; 2-oxoglutarate dehydrogenase E2 component (dihydrolipoamide succinyltransferase): P262_03939.
  D-Glutamate <=> D-Glutamine. D-Glutamine + H2O <=> D-Glutamate + Ammonia (R01579, EC 3.5.1.2). Catalysed by glutaminase: P262_02890.
  L-Glutamine <=> D-Glutamine (R00579, EC 5.1.1.10). Catalysed by amino-acid racemase: P262_01082.
  4-Hydroxybutanoic acid <=> Succinate semialdehyde. 4-Hydroxybutanoic acid + NAD+ <=> Succinate semialdehyde + NADH + H+ (R01644, EC 1.1.1.61). Catalysed by 4-hydroxybutyrate dehydrogenase / sulfolactaldehyde 3-reductase: P262_05706.
